# Cardiolipin Biosynthesis CL(18:1(9Z)/22:5(4Z,7Z,10Z,13Z,16Z)/18:4(6Z,9Z,12Z,15Z)/18:2(9Z,12Z)) (SMP0654953)

Organism: Rattus norvegicus
Category: Metabolite Pathway / Metabolic

## Description
Cardiolipin (CL) is an important component of the inner mitochondrial membrane where it constitutes about 20% of the total lipid composition. It is essential for the optimal function of numerous enzymes that are involved in mitochondrial energy metabolism (Wikipedia). Cardiolipin biosynthesis occurs mainly in the mitochondria, but there also exists an alternative synthesis route for CDP-diacylglycerol that takes place in the endoplasmic reticulum. This second route may supplement this pathway. All membrane-localized enzymes are coloured dark green in the image. First, dihydroxyacetone phosphate (or glycerone phosphate) from glycolysis is used by the cytosolic enzyme glycerol-3-phosphate dehydrogenase [NAD(+)] to synthesize sn-glycerol 3-phosphate. Second, the mitochondrial outer membrane enzyme glycerol-3-phosphate acyltransferase esterifies an acyl-group to the sn-1 position of sn-glycerol 3-phosphate to form 1-acyl-sn-glycerol 3-phosphate (lysophosphatidic acid or LPA). Third, the enzyme 1-acyl-sn-glycerol-3-phosphate acyltransferase converts LPA into phosphatidic acid (PA or 1,2-diacyl-sn-glycerol 3-phosphate) by esterifying an acyl-group to the sn-2 position of the glycerol backbone. PA is then transferred to the inner mitochondrial membrane to continue cardiolipin synthesis. Fourth, magnesium-dependent phosphatidate cytidylyltransferase catalyzes the conversion of PA into CDP-diacylglycerol. Fifth, CDP-diacylglycerol--glycerol-3-phosphate 3-phosphatidyltransferase synthesizes phosphatidylglycerophosphate (PGP). Sixth, phosphatidylglycerophosphatase and protein-tyrosine phosphatase dephosphorylates PGP to form phosphatidylglycerol (PG). Last, cardiolipin synthase catalyzes the synthesis of cardiolipin by transferring a phosphatidyl group from a second CDP-diacylglycerol to PG. It requires a divalent metal cation cofactor.

## References
PMID 15057822, PMID 22673903, PMID 15489334, PMID 15632090